One subsystem of 216816.0 (lanl/friendlyNets), a genome-scale metabolic model of Bifidobacterium longum: 8 reactions and 7 genes.
The model file names no subsystems; reactions are grouped by the subsystem or pathway that their identifiers have in BiGG, VMH, KEGG or MetaCyc, so a group may be only a fragment of its pathway.

1. UDP-N-acetylmuramoyl-L-alanyl-D-glutamate:L-lysine gamma-ligase (ADP-forming), EC 6.3.2.7
   L-Lysine + UDP-N-acetylmuramoyl-L-alanyl-D-glutamate + ATP -> UDP-N-acetylmuramoyl-L-alanyl-D-glutamyl-L-lysine + ADP + Phosphate + H+  (cytosol)
   Genes: SDO44289.1

2. UDP-N-acetylmuramoyl-L-alanyl-D-glutamyl-L-lysine:alanyl-D-alanine, EC 6.3.2.10
   Ala-Ala + UDP-N-acetylmuramoyl-L-alanyl-gamma-D-glutamyl-L-lysine + ATP -> ADP + Phosphate + H+ + UDPMurAc(oyl-L-Ala-D-gamma-Glu-L-Lys-D-Ala-D-Ala)  (cytosol)
   Genes: SDO44319.1

3. UDPMurAc(oyl-L-Ala-D-gamma-Glu-L-Lys-D-Ala-D-Ala):undecaprenyl-phosphate phospho-N-acetylmuramoyl-pentapeptide-transferase, EC 2.7.8.13
   Undecaprenylphosphate + UDPMurAc(oyl-L-Ala-D-gamma-Glu-L-Lys-D-Ala-D-Ala) <-> MurAc(oyl-L-Ala-D-gamma-Glu-L-Lys-D-Ala-D-Ala)-diphospho- undecaprenol + UMP  (cytosol)
   Genes: SDO44336.1

4. UDP-N-acetylmuramoyl-L-alanyl-gamma-D-glutamyl-meso-2,6-diaminopimeloyl-D-alanyl-D-alanine:undecaprenyl-phosphate phospho-N-acetylmuramoyl-pentapeptide-transferase, EC 2.7.8.13
   UDP-N-acetylmuramoyl-L-alanyl-D-glutamyl-6-carboxy-L-lysyl-D-alanyl- D-alanine + Undecaprenylphosphate <-> UMP + Undecaprenyl-diphospho-N-acetylmuramoyl-L-alanyl-D-glutamyl-meso-2-6-diaminopimeloyl-D-alanyl-D-alanine  (cytosol)
   Genes: SDO44336.1

5. UDP-N-acetyl-D-glucosamine:undecaprenyl-diphospho-N-acetylmuramoyl-L-alanyl-gamma-D-glutamyl-meso-2,6-diaminopimeloyl-D-alanyl-D-alanine 4-beta-N-acetylglucosaminlytransferase, EC 2.4.1.227
   UDP-N-acetylglucosamine + Undecaprenyl-diphospho-N-acetylmuramoyl-L-alanyl-D-glutamyl-meso-2-6-diaminopimeloyl-D-alanyl-D-alanine <-> UDP + Undecaprenyl-diphospho-N-acetylmuramoyl--N-acetylglucosamine-L-ala-D-glu-meso-2-6-diaminopimeloyl-D-ala-D-ala  (cytosol)
   Genes: SDO44415.1

6. UDP-N-acetyl-D-glucosamine:N-acetyl-alpha-D-muramyl(oyl-L-Ala-gamma-D-Glu-L-Lys-D-Ala-D-Ala)-diphosphoundecaprenol 4-beta-N-acetylglucosaminlytransferase, EC 2.4.1.227
   UDP-N-acetylglucosamine + MurAc(oyl-L-Ala-D-gamma-Glu-L-Lys-D-Ala-D-Ala)-diphospho- undecaprenol <-> UDP + Undecaprenyl-diphospho-N-acetylmuramoyl-(N-acetylglucosamine)-L-alanyl-gamma-D-glutamyl-L-lysyl-D-alanyl-D-alanine  (cytosol)
   Genes: SDO44415.1

7. Undecaprenyl-diphospho-N-acetylmuramoyl-(N-acetylglucosamine)-L-alanyl-gamma-D-glutamyl-L-lysyl-D-alanyl-D-alanine:ammonia ligase (ADP-forming), EC 6.3.5.-
   Undecaprenyl-diphospho-N-acetylmuramoyl-(N-acetylglucosamine)-L-alanyl-gamma-D-glutamyl-L-lysyl-D-alanyl-D-alanine + ATP + NH3 -> Undecaprenyl-diphospho-N-acetylmuramoyl-(N-acetylglucosamine)-L-alanyl-D-isoglutaminyl-L-lysyl-D-alanyl-D-alanine + ADP + Phosphate + H+  (cytosol)
   Genes: SDO59166.1 or SDO43928.1

8. Undecaprenyl-diphosphate phosphohydrolase, EC 3.6.1.27
   H2O + Bactoprenyl diphosphate -> Phosphate + 2 H+ + Undecaprenylphosphate  (cytosol)
   Genes: SDO49536.1

Genes: SDO44415.1, SDO44336.1, SDO44289.1, SDO59166.1, SDO43928.1, SDO44319.1, SDO49536.1

Subsystem: Peptidoglycan biosynthesis